Pathway: Quorum sensing - Corynebacterium pseudotuberculosis 1/06-A
KEGG pathway cod02024
Organism: Corynebacterium pseudotuberculosis 1/06-A (Prokaryotes > Bacteria > Actinomycetota > Corynebacterium)
Derived from the reference map by orthology, which does not show that the pathway is active here.
Class: Cellular Processes > Cellular community - prokaryotes

Quorum sensing (QS) is a regulatory system that allows bacteria to share information about cell density and adjust gene expression accordingly. All QS bacteria produce and release chemical signal molecules called autoinducers (AIs) that increase in concentration as a function of cell density. The most commonly studied AIs belong to one of the following three categories: acylated homoserine lactones, also referred to as AI-1, used by Gram-negative bacteria; peptide signals, used by Gram-positive bacteria; and AI-2, used by both Gram-negative and Gram-positive bacteria. QS can be divided into at least 4 steps: production of AIs by the bacterial cell; release of AIs, either actively or passively, into the surrounding environment; recognition of AIs by specific receptors; and leading to changes in gene regulation once they exceed a threshold concentration. The processes controlled by QS include virulence, competence, conjugation, antibiotic production, motility, sporulation, and biofilm formation.

Genes:
  trpE (Cp106_2039): Anthranilate synthase component I [K01657; EC 4.1.3.27]
  trpG (Cp106_2040): Anthranilate synthase component II [K01658; EC 4.1.3.27]
  aroG (Cp106_1394): Phospho-2-dehydro-3-deoxyheptonate aldolase [K01626; EC 2.5.1.54]
  lcfA1 (Cp106_0249): Long-chain-fatty-acid--CoA ligase [K01897; EC 6.2.1.3]
  fadD15 (Cp106_1495): Long-chain-fatty-acid-CoA ligase [K01897; EC 6.2.1.3]
  glxR (Cp106_0199): CRP/FNR family transcriptional regulator [K10914]
  ribD (Cp106_1098): Riboflavin biosynthesis protein ribD [K11752; EC 3.5.4.26, 1.1.1.193]
  Cp106_1572: Hypothetical protein [K09936]
  oppA3 (Cp106_0743): Oligopeptide-binding protein oppA [K15580]
  oppB3 (Cp106_0744): Oligopeptide transport system permease protein oppB [K15581]
  oppC3 (Cp106_0745): Oligopeptide transport system permease protein oppC [K15582]
  oppD2 (Cp106_0746): Oligopeptide transport ATP-binding protein OppD [K10823, K15583]
  oppA2 (Cp106_0607): Oligopeptide-binding protein oppA [K02035]
  oppA4 (Cp106_1151): Oligopeptide-binding protein oppA [K02035]
  oppA5 (Cp106_1512): ABC-type dipeptide transport system, periplasmic componen [K02035]
  Cp106_1523: Hypothetical protein [K02035]
  oppB2 (Cp106_0608): Oligopeptide transport system permease protein oppB [K02033]
  oppB4 (Cp106_1513): Oligopeptide transport system permease protein oppB [K02033]
  Cp106_1522: Hypothetical protein [K02033, K02034]
  oppB5 (Cp106_1861): Oligopeptide transport system permease protein oppB [K02033]
  oppB6 (Cp106_2022): Oligopeptide transport system permease protein oppB [K02033]
  oppC2 (Cp106_0609): Oligopeptide transport system permease protein oppC [K02034]
  oppC4 (Cp106_1514): Oligopeptide transport system permease protein oppC [K02034]
  oppCD2 (Cp106_2023): Oligopeptide transport ATP-binding protein OppD [K02031, K02034]
  oppD1 (Cp106_0610): Oligopeptide transport ATP-binding protein OppD [K02031, K02032]
  oppDF2 (Cp106_1515): Oligopeptide transport ATP-binding protein OppD [K02031, K02032]
  Cp106_1526: ABC transporter ATP-binding protein [K02031]
  oppD3 (Cp106_1859): Oligopeptide ABC transporter, ATP-binding protein [K02032]
  oppF (Cp106_2024): Oligopeptide transport ATP-binding protein OppF [K02032]
  oxaA (Cp106_1966): Hypothetical protein oxaA [K03217]
  yidC1 (Cp106_2063): Inner membrane protein translocase component YidC [K03217]
  Cp106_1590: Peptidase, S8A (subtilisin) family protein [K14645; EC 3.4.21.-]
  secE (Cp106_0298): Preprotein translocase subunit SecE [K03073]
  secG (Cp106_1085): Protein-export membrane protein secG [K03075]
  secY (Cp106_0375): Preprotein translocase subunit secY [K03076]
  secN (Cp106_1154): Preprotein translocase subunit YajC [K03210]
  secA (Cp106_0510): Preprotein translocase subunit SecA [K03070; EC 7.4.2.8]
  secA2 (Cp106_0977): Protein translocase subunit secA 2 [K03070; EC 7.4.2.8]
  ftsY (Cp106_1310): Cell division protein ftsY [K03110]
  ffh (Cp106_1307): Signal recognition particle protein [K03106; EC 3.6.5.4]

Compounds on the reference map, across all species:
Oxygen; Orthophosphate; Sulfate; Succinate semialdehyde; 4-Aminobutanoate; L-Noradrenaline; L-Adrenaline; L-Fucose; N-Butyryl-L-homoserine lactone; N-(3-Oxooctanoyl)homoserine lactone; N-Heptanoylhomoserine lactone; N-(3-Hydroxy-7-cis-tetradecenoyl)homoserine lactone; 2-Heptyl-3-hydroxy-quinolone; AI-2; 3',5'-Cyclic diGMP; CAI-1; N-Acyl-L-homoserine lactone; cis-11-Methyl-2-dodecenoic acid; 2-Heptyl-4(1H)-quinolone; N-(4-Coumaroyl)-L-homoserine lactone; (4S)-4-Hydroxy-5-phosphooxypentane-2,3-dione; N-(3-Hydroxybutanoyl)-L-homoserine lactone; N-Hexanoyl-L-homoserine lactone; N-(3-Oxohexanoyl)-L-homoserine lactone; N-Octanoyl-L-homoserine lactone; N-3-Hydroxyoctanoyl-L-homoserine lactone; N-3-Oxo-dodecanoyl-L-homoserine lactone; cis-2-Dodecenoic acid; AIP-1; CSP; CSP; Blp; SHP2; SHP3; cCF10; iCF10; cAD1; iAD1; ComX pheromone; PhrA pentapeptide; PhrC pentapeptide; PhrE pentapeptide; PhrF pentapeptide; PhrG pentapeptide; PhrH pentapeptide; PhrK pentapeptide; NprX peptide; PapR peptide; AIP-2; AIP-3; AIP-4; AgrD peptide; AgrD1 peptide; GBAP; R-THMF
